UDP-alpha-D-galactose biosynthesis in an organism or community that the file does not name
Subsystem of GCA_002925905.1 (dienerlab/2026_strain_course), a genome-scale metabolic model of an organism or community that the file does not name. It holds 3 reactions and 1 gene.

reaction | equation | compartment | EC | gene rule | PMID
UDPglucose 4-epimerase | UDP-glucose ⇌ UDP-galactose | cytosol | 5.1.3.2 | PRDB01000013_1_10 | -
UDP-N-acetyl-D-glucosamine 4-epimerase | UDP-N-acetylglucosamine ⇌ UDP-N-acetyl-D-galactosamine | cytosol | 5.1.3.2 | PRDB01000013_1_10 | -
dTDPglucose 4-epimerase | dTDPglucose ⇌ dTDP-galactose | cytosol | 5.1.3.2 | PRDB01000013_1_10 | -